Path2Models BMID000000141609: D-Arginine and D-ornithine metabolism
Organism: Rhizobium loti (strain MAFF303099)
3 reactions and 1 gene.
The model assigns no subsystems; reactions are grouped by the KEGG pathway of their KEGG reaction, so a group may be only a fragment of its pathway. Arrows are two-way because the pipeline did not curate directions.

- D-argininium(1+) + a 2-oxocarboxylate <=> 5-guanidino-2-oxopentanoate + a D-amino acid in the intracellular. D-Arginine:2-oxoglutarate aminotransferase (EC 2.6.1.21), encoded by mlr0401.
- D-ornithinium(1+) + a 2-oxocarboxylate <=> 5-amino-2-oxopentanoic acid zwitterion + a D-amino acid in the intracellular. D-Ornithine:2-oxoglutarate aminotransferase (EC 2.6.1.21), encoded by mlr0401.
- NH4(+) + 5-amino-2-oxopentanoic acid zwitterion + hydrogen peroxide <=> D-ornithinium(1+) + H2O + dioxygen in the intracellular. D-Ornithine:oxygen oxidoreductase (deaminating) (EC 1.4.3.3), encoded by mlr0401.